Sulfur cycle - Streptomyces sp. F41
KEGG pathway stfi01320
Organism: Streptomyces sp. F41 (Prokaryotes > Bacteria > Actinomycetota > Streptomyces)
The steps and any description are KEGG's general ones. This genome's genes are matched to them by orthology.
Only part of this genome's gene assignments is listed here.
Class: Pathway map

Sulfur is one of the six most common chemical elements CHNOPS that constitute living organisms. This map shows a biogeochemical cycle of sulfur compounds and how different microorganisms are responsible for chemical transformations under different environments including atmospheric, hydrospheric and lithospheric environments. Details of chemical reactions and responsible enzymes are shown in map00920 for Sulfur metabolism. Here chemical transformations are represented by KEGG modules, including sulfur reduction from elemental sulfur to hydrogen sulfide by sulfur-reducing bacteria and archaea, sulfide oxidation from hydrogen sulfide to elemental sulfur by sulfur-oxidizing phototrophs, sulfur oxidataion from thiosulfate to sulfate by sulfur-oxidizing chemotrophs, dissimilatory sulfate reduction by sulfate-reducing bacteria and archaea, and assimilatory sulfate reduction by both prokaryotes and eukaryotes excluding animals.

Reactions:
Sulfate => Adenylyl sulfate. ATP + Sulfate <=> Diphosphate + Adenylyl sulfate (R00529, EC 2.7.7.4). Catalysed by sulfate adenylyltransferase subunit 2: cysD (WID27_07235).
Adenylyl sulfate => 3'-Phosphoadenylyl sulfate. ATP + Adenylyl sulfate <=> ADP + 3'-Phosphoadenylyl sulfate (R00509, EC 2.7.1.25). Catalysed by adenylylsulfate kinase: cysC (WID27_07230).
